Pathway: Metabolic pathways - Wolbachia endosymbiont of Drosophila willistoni (part 1 of 2)
KEGG pathway wenw01100
Organism: Wolbachia endosymbiont of Drosophila willistoni (Prokaryotes > Bacteria > Alphaproteobacteria > Wolbachia)
Projected from a reference pathway through KEGG orthologs, so not all of it need apply to this organism.
Only part of this genome's gene assignments is listed here.
Class: Pathway map

Fatty acid biosynthesis, elongation (module M00083, complete in this genome):
1) Acetyl-[acyl-carrier protein] + Malonyl-[acyl-carrier protein] <=> Acetoacetyl-[acp]. Acetyl-[acyl-carrier protein] + Malonyl-[acyl-carrier protein] <=> Acetoacetyl-[acp] + CO2 + Acyl-carrier protein (R04355, EC 2.3.1.179). Catalysed by 3-oxoacyl-[acyl-carrier-protein] synthase II: fabF (ABL518_01355).
2) Acetoacetyl-[acp] <=> (3R)-3-Hydroxybutanoyl-[acyl-carrier protein]. (3R)-3-Hydroxybutanoyl-[acyl-carrier protein] + NADP+ <=> Acetoacetyl-[acp] + NADPH + H+ (R04533, EC 1.1.1.100). Catalysed by 3-oxoacyl-[acyl-carrier protein] reductase: fabG (ABL518_05145).
3) (3R)-3-Hydroxybutanoyl-[acyl-carrier protein] <=> But-2-enoyl-[acyl-carrier protein]. Reaction R04428.
4) But-2-enoyl-[acyl-carrier protein] <=> Butyryl-[acp]. Reaction R04429 or R04430.
5) Butyryl-[acp] + Malonyl-[acyl-carrier protein] <=> 3-Oxohexanoyl-[acp]. Butyryl-[acp] + Malonyl-[acyl-carrier protein] <=> 3-Oxohexanoyl-[acp] + CO2 + Acyl-carrier protein (R04952, EC 2.3.1.179). Catalysed by 3-oxoacyl-[acyl-carrier-protein] synthase II: fabF.
6) 3-Oxohexanoyl-[acp] <=> (3R)-3-Hydroxyhexanoyl-[acyl-carrier protein]. (3R)-3-Hydroxyhexanoyl-[acyl-carrier protein] + NADP+ <=> 3-Oxohexanoyl-[acp] + NADPH + H+ (R04953, EC 1.1.1.100). Catalysed by 3-oxoacyl-[acyl-carrier protein] reductase: fabG.
7) (3R)-3-Hydroxyhexanoyl-[acyl-carrier protein] <=> trans-Hex-2-enoyl-[acp]. Reaction R04954.
8) trans-Hex-2-enoyl-[acp] <=> Hexanoyl-[acp]. Reaction R04955 or R04956.
9) Hexanoyl-[acp] + Malonyl-[acyl-carrier protein] <=> 3-Oxooctanoyl-[acp]. Hexanoyl-[acp] + Malonyl-[acyl-carrier protein] <=> 3-Oxooctanoyl-[acp] + CO2 + Acyl-carrier protein (R04957, EC 2.3.1.179). Catalysed by 3-oxoacyl-[acyl-carrier-protein] synthase II: fabF.
10) 3-Oxooctanoyl-[acp] <=> (3R)-3-Hydroxyoctanoyl-[acyl-carrier protein]. (3R)-3-Hydroxyoctanoyl-[acyl-carrier protein] + NADP+ <=> 3-Oxooctanoyl-[acp] + NADPH + H+ (R04536, EC 1.1.1.100). Catalysed by 3-oxoacyl-[acyl-carrier protein] reductase: fabG.
11) (3R)-3-Hydroxyoctanoyl-[acyl-carrier protein] <=> trans-Oct-2-enoyl-[acp]. Reaction R04537.
12) trans-Oct-2-enoyl-[acp] <=> Octanoyl-[acp]. Reaction R04958 or R04959.
13) Octanoyl-[acp] + Malonyl-[acyl-carrier protein] <=> 3-Oxodecanoyl-[acp]. Octanoyl-[acp] + Malonyl-[acyl-carrier protein] <=> 3-Oxodecanoyl-[acp] + CO2 + Acyl-carrier protein (R04960, EC 2.3.1.179). Catalysed by 3-oxoacyl-[acyl-carrier-protein] synthase II: fabF.
14) 3-Oxodecanoyl-[acp] <=> (3R)-3-Hydroxydecanoyl-[acyl-carrier protein]. (3R)-3-Hydroxydecanoyl-[acyl-carrier protein] + NADP+ <=> 3-Oxodecanoyl-[acp] + NADPH (R04534, EC 1.1.1.100). Catalysed by 3-oxoacyl-[acyl-carrier protein] reductase: fabG.
15) (3R)-3-Hydroxydecanoyl-[acyl-carrier protein] <=> trans-Dec-2-enoyl-[acp]. Reaction R04535.
16) trans-Dec-2-enoyl-[acp] <=> Decanoyl-[acp]. Reaction R04961 or R04962.
17) Decanoyl-[acp] + Malonyl-[acyl-carrier protein] <=> 3-Oxododecanoyl-[acp]. Decanoyl-[acp] + Malonyl-[acyl-carrier protein] <=> 3-Oxododecanoyl-[acp] + CO2 + Acyl-carrier protein (R04963, EC 2.3.1.179). Catalysed by 3-oxoacyl-[acyl-carrier-protein] synthase II: fabF.
18) 3-Oxododecanoyl-[acp] <=> (3R)-3-Hydroxydodecanoyl-[acyl-carrier protein]. (3R)-3-Hydroxydodecanoyl-[acyl-carrier protein] + NADP+ <=> 3-Oxododecanoyl-[acp] + NADPH + H+ (R04964, EC 1.1.1.100). Catalysed by 3-oxoacyl-[acyl-carrier protein] reductase: fabG.
19) (3R)-3-Hydroxydodecanoyl-[acyl-carrier protein] <=> trans-Dodec-2-enoyl-[acp]. Reaction R04965.
20) trans-Dodec-2-enoyl-[acp] <=> Dodecanoyl-[acyl-carrier protein]. Reaction R04724 or R04725.
21) Dodecanoyl-[acyl-carrier protein] + Malonyl-[acyl-carrier protein] <=> 3-Oxotetradecanoyl-[acp]. Dodecanoyl-[acyl-carrier protein] + Malonyl-[acyl-carrier protein] <=> 3-Oxotetradecanoyl-[acp] + CO2 + Acyl-carrier protein (R04726, EC 2.3.1.179). Catalysed by 3-oxoacyl-[acyl-carrier-protein] synthase II: fabF.
22) 3-Oxotetradecanoyl-[acp] <=> (3R)-3-Hydroxytetradecanoyl-[acyl-carrier protein]. (3R)-3-Hydroxytetradecanoyl-[acyl-carrier protein] + NADP+ <=> 3-Oxotetradecanoyl-[acp] + NADPH + H+ (R04566, EC 1.1.1.100). Catalysed by 3-oxoacyl-[acyl-carrier protein] reductase: fabG.
23) (3R)-3-Hydroxytetradecanoyl-[acyl-carrier protein] <=> trans-Tetradec-2-enoyl-[acp]. Reaction R04568.
24) trans-Tetradec-2-enoyl-[acp] <=> Tetradecanoyl-[acp]. Reaction R04966 or R04967.
25) Tetradecanoyl-[acp] + Malonyl-[acyl-carrier protein] <=> 3-Oxohexadecanoyl-[acp]. Tetradecanoyl-[acp] + Malonyl-[acyl-carrier protein] <=> 3-Oxohexadecanoyl-[acp] + CO2 + Acyl-carrier protein (R04968, EC 2.3.1.179). Catalysed by 3-oxoacyl-[acyl-carrier-protein] synthase II: fabF.
26) 3-Oxohexadecanoyl-[acp] <=> (3R)-3-Hydroxypalmitoyl-[acyl-carrier protein]. (3R)-3-Hydroxypalmitoyl-[acyl-carrier protein] + NADP+ <=> 3-Oxohexadecanoyl-[acp] + NADPH + H+ (R04543, EC 1.1.1.100). Catalysed by 3-oxoacyl-[acyl-carrier protein] reductase: fabG.
27) (3R)-3-Hydroxypalmitoyl-[acyl-carrier protein] <=> trans-Hexadec-2-enoyl-[acp]. Reaction R04544.
28) trans-Hexadec-2-enoyl-[acp] <=> Hexadecanoyl-[acp]. Reaction R04969 or R04970.

De novo purine biosynthesis, PRPP + glutamine => IMP (module M00048, complete in this genome):
1) 5-Phospho-alpha-D-ribose 1-diphosphate + L-Glutamine <=> 5-Phosphoribosylamine. 5-Phosphoribosylamine + Diphosphate + L-Glutamate <=> L-Glutamine + 5-Phospho-alpha-D-ribose 1-diphosphate + H2O (R01072, EC 2.4.2.14). Catalysed by amidophosphoribosyltransferase: purF (ABL518_06370).
2) 5-Phosphoribosylamine <=> 5'-Phosphoribosylglycinamide. Reaction R04144.
3) 5'-Phosphoribosylglycinamide <=> 5'-Phosphoribosyl-N-formylglycinamide. 10-Formyltetrahydrofolate + 5'-Phosphoribosylglycinamide <=> Tetrahydrofolate + 5'-Phosphoribosyl-N-formylglycinamide (R04325, EC 2.1.2.2). Catalysed by phosphoribosylglycinamide formyltransferase 1: purN (ABL518_05740).
4) 5'-Phosphoribosyl-N-formylglycinamide <=> 2-(Formamido)-N1-(5'-phosphoribosyl)acetamidine. Reaction R04463.
5) 2-(Formamido)-N1-(5'-phosphoribosyl)acetamidine <=> Aminoimidazole ribotide. ATP + 2-(Formamido)-N1-(5'-phosphoribosyl)acetamidine <=> ADP + Orthophosphate + Aminoimidazole ribotide (R04208, EC 6.3.3.1). Catalysed by phosphoribosylformylglycinamidine cyclo-ligase: purM (ABL518_00925).
6) Aminoimidazole ribotide <=> 5-Carboxyamino-1-(5-phospho-D-ribosyl)imidazole. Reaction R07404.
7) 5-Carboxyamino-1-(5-phospho-D-ribosyl)imidazole <=> 1-(5-Phospho-D-ribosyl)-5-amino-4-imidazolecarboxylate. Reaction R07405.
8) 1-(5-Phospho-D-ribosyl)-5-amino-4-imidazolecarboxylate <=> 1-(5'-Phosphoribosyl)-5-amino-4-(N-succinocarboxamide)-imidazole. ATP + 1-(5-Phospho-D-ribosyl)-5-amino-4-imidazolecarboxylate + L-Aspartate <=> ADP + Orthophosphate + 1-(5'-Phosphoribosyl)-5-amino-4-(N-succinocarboxamide)-imidazole (R04591, EC 6.3.2.6). Catalysed by phosphoribosylaminoimidazole-succinocarboxamide synthase: purC (ABL518_00930).
9) 1-(5'-Phosphoribosyl)-5-amino-4-(N-succinocarboxamide)-imidazole <=> 1-(5'-Phosphoribosyl)-5-amino-4-imidazolecarboxamide. 1-(5'-Phosphoribosyl)-5-amino-4-(N-succinocarboxamide)-imidazole <=> Fumarate + 1-(5'-Phosphoribosyl)-5-amino-4-imidazolecarboxamide (R04559, EC 4.3.2.2). Catalysed by adenylosuccinate lyase: purB (ABL518_05850).
10) 1-(5'-Phosphoribosyl)-5-amino-4-imidazolecarboxamide <=> 1-(5'-Phosphoribosyl)-5-formamido-4-imidazolecarboxamide. 10-Formyltetrahydrofolate + 1-(5'-Phosphoribosyl)-5-amino-4-imidazolecarboxamide <=> Tetrahydrofolate + 1-(5'-Phosphoribosyl)-5-formamido-4-imidazolecarboxamide (R04560, EC 2.1.2.3). Catalysed by phosphoribosylaminoimidazolecarboxamide formyltransferase / IMP cyclohydrolase: purH (ABL518_06220).
11) 1-(5'-Phosphoribosyl)-5-formamido-4-imidazolecarboxamide <=> IMP. IMP + H2O <=> 1-(5'-Phosphoribosyl)-5-formamido-4-imidazolecarboxamide (R01127, EC 3.5.4.10). Catalysed by phosphoribosylaminoimidazolecarboxamide formyltransferase / IMP cyclohydrolase: purH.

Citrate cycle, first carbon oxidation, oxaloacetate => 2-oxoglutarate (module M00010, complete in this genome):
1) Oxaloacetate + Acetyl-CoA <=> Citrate. Reaction R00351.
2) Citrate <=> Isocitrate. Citrate <=> cis-Aconitate + H2O (R01325, EC 4.2.1.3). Catalysed by aconitate hydratase A / 2-methylisocitrate dehydratase: acnA (ABL518_02475). Then: Isocitrate <=> cis-Aconitate + H2O (R01900, EC 4.2.1.3). Catalysed by aconitate hydratase A / 2-methylisocitrate dehydratase: acnA. Alternatively: Citrate <=> Isocitrate (R01324, EC 4.2.1.3). Catalysed by aconitate hydratase A / 2-methylisocitrate dehydratase: acnA.
3) Isocitrate <=> 2-Oxoglutarate. Isocitrate + NADP+ <=> Oxalosuccinate + NADPH + H+ (R01899, EC 1.1.1.42). Catalysed by isocitrate dehydrogenase: icd (ABL518_05880). Then: Oxalosuccinate <=> 2-Oxoglutarate + CO2 (R00268, EC 1.1.1.42). Catalysed by isocitrate dehydrogenase: icd. Alternatively: Isocitrate + NADP+ <=> 2-Oxoglutarate + CO2 + NADPH + H+ (R00267, EC 1.1.1.42). Catalysed by isocitrate dehydrogenase: icd.

Citrate cycle, second carbon oxidation, 2-oxoglutarate => oxaloacetate (module M00011, complete in this genome):
1) 2-Oxoglutarate + Enzyme N6-(lipoyl)lysine => [Dihydrolipoyllysine-residue succinyltransferase] S-succinyldihydrolipoyllysine. Reaction R00621 then R03316 or R01700.
2) [Dihydrolipoyllysine-residue succinyltransferase] S-succinyldihydrolipoyllysine => Succinyl-CoA + Enzyme N6-(dihydrolipoyl)lysine. Succinyl-CoA + Enzyme N6-(dihydrolipoyl)lysine <=> CoA + [Dihydrolipoyllysine-residue succinyltransferase] S-succinyldihydrolipoyllysine (R02570, EC 2.3.1.61). Catalysed by 2-oxoglutarate dehydrogenase E2 component (dihydrolipoamide succinyltransferase): odhB (ABL518_05095).
3) Enzyme N6-(dihydrolipoyl)lysine <=> Enzyme N6-(lipoyl)lysine. Enzyme N6-(dihydrolipoyl)lysine + NAD+ <=> Enzyme N6-(lipoyl)lysine + NADH + H+ (R07618, EC 1.8.1.4). Catalysed by dihydrolipoyl dehydrogenase: lpdA (ABL518_04600), lpdA (ABL518_05685).
4) Succinyl-CoA <=> Succinate. ATP + Succinate + CoA <=> ADP + Orthophosphate + Succinyl-CoA (R00405, EC 6.2.1.5). Catalysed by succinyl-CoA synthetase alpha subunit: sucD (ABL518_01445); succinyl-CoA synthetase beta subunit: sucC (ABL518_01450).
5) Succinate <=> Fumarate. Quinone + Succinate <=> Hydroquinone + Fumarate (R02164, EC 1.3.5.1). Catalysed by succinate dehydrogenase flavoprotein subunit: sdhA (ABL518_04015); succinate dehydrogenase membrane anchor subunit: sdhD (ABL518_01520).
6) Fumarate <=> (S)-Malate. (S)-Malate <=> Fumarate + H2O (R01082, EC 4.2.1.2). Catalysed by fumarate hydratase, class II: fumC (ABL518_03750).
7) (S)-Malate <=> Oxaloacetate. (S)-Malate + NAD+ <=> Oxaloacetate + NADH + H+ (R00342, EC 1.1.1.37). Catalysed by malate dehydrogenase: mdh (ABL518_06445).

Pyrimidine deoxyribonucleotide biosynthesis, UDP => dTTP (module M00938, complete in this genome):
1) UDP <=> dUDP. Reaction R02018.
2) dUDP <=> dUTP. ATP + dUDP <=> ADP + dUTP (R02331, EC 2.7.4.6). Catalysed by nucleoside-diphosphate kinase: ndk (ABL518_01305).
3) dUTP <=> dUMP. dUTP + H2O <=> dUMP + Diphosphate (R02100, EC 3.6.1.23). Catalysed by dUTP diphosphatase: dut (ABL518_03010).
4) dUMP <=> dTMP. 5,10-Methylenetetrahydrofolate + dUMP + NADPH + H+ <=> Tetrahydrofolate + dTMP + NADP+ (R06613, EC 2.1.1.148). Catalysed by thymidylate synthase (FAD): thyX (ABL518_01380).
5) dTMP <=> dTDP. ATP + dTMP <=> ADP + dTDP (R02094, EC 2.7.4.9). Catalysed by dTMP kinase: tmk (ABL518_01665).
6) dTDP <=> dTTP. ATP + dTDP <=> ADP + dTTP (R02093, EC 2.7.4.6). Catalysed by nucleoside-diphosphate kinase: ndk.

Lipoic acid biosynthesis, plants and bacteria, octanoyl-ACP => dihydrolipoyl-E2/H (module M00881, complete in this genome):
1) Octanoyl-[acp] <=> [Lipoyl-carrier protein E2]-N6-octanoyl-L-lysine. Octanoyl-[acp] + Lipoyl-carrier protein E2 <=> [Lipoyl-carrier protein E2]-N6-octanoyl-L-lysine + Acyl-carrier protein (R12427, EC 2.3.1.181). Catalysed by lipoyl(octanoyl) transferase: lipB (ABL518_00965).
2) [Lipoyl-carrier protein E2]-N6-octanoyl-L-lysine <=> Enzyme N6-(dihydrolipoyl)lysine. [Lipoyl-carrier protein E2]-N6-octanoyl-L-lysine + [Fe-S] cluster scaffold protein carrying a [4Fe-4S]2+ cluster + 2 S-Adenosyl-L-methionine + 2 Reduced [2Fe-2S] ferredoxin + 8 H+ <=> Enzyme N6-(dihydrolipoyl)lysine + [Fe-S] cluster scaffold protein + 2 Hydrogen sulfide + 4 Fe2+ + 2 L-Methionine + 2 5'-Deoxyadenosine + 2 Oxidized [2Fe-2S] ferredoxin (R12423, EC 2.8.1.8). Catalysed by lipoyl synthase: lipA (ABL518_04205).
3) From the substrate of step 1: Octanoyl-[acp] <=> [Glycine cleavage system H]-N6-octanoyl-L-lysine. Octanoyl-[acp] + Glycine cleavage system H <=> [Glycine cleavage system H]-N6-octanoyl-L-lysine + Acyl-carrier protein (R12428, EC 2.3.1.181). Catalysed by lipoyl(octanoyl) transferase: lipB.
4) [Glycine cleavage system H]-N6-octanoyl-L-lysine <=> Dihydrolipoylprotein. [Glycine cleavage system H]-N6-octanoyl-L-lysine + [Fe-S] cluster scaffold protein carrying a [4Fe-4S]2+ cluster + 2 S-Adenosyl-L-methionine + 2 Reduced [2Fe-2S] ferredoxin + 8 H+ <=> Dihydrolipoylprotein + [Fe-S] cluster scaffold protein + 2 Hydrogen sulfide + 4 Fe2+ + 2 L-Methionine + 2 5'-Deoxyadenosine + 2 Oxidized [2Fe-2S] ferredoxin (R12424, EC 2.8.1.8). Catalysed by lipoyl synthase: lipA.

Adenine ribonucleotide biosynthesis, IMP => ADP,ATP (module M00049, complete in this genome):
1) IMP <=> N6-(1,2-Dicarboxyethyl)-AMP. Reaction R01135.
2) N6-(1,2-Dicarboxyethyl)-AMP <=> AMP. N6-(1,2-Dicarboxyethyl)-AMP <=> Fumarate + AMP (R01083, EC 4.3.2.2). Catalysed by adenylosuccinate lyase: purB.
3) AMP => ADP. Reaction R00127 or R00333.
4) ADP <=> ATP. ATP + NDP <=> ADP + Nucleoside triphosphate (R00331, EC 2.7.4.6). Catalysed by nucleoside-diphosphate kinase: ndk.

Glutathione biosynthesis, glutamate => glutathione (module M00118, complete in this genome):
1) L-Glutamate <=> gamma-L-Glutamyl-L-cysteine. ATP + L-Glutamate + L-Cysteine <=> ADP + Orthophosphate + gamma-L-Glutamyl-L-cysteine (R00894, EC 6.3.2.2). Catalysed by glutamate---cysteine ligase: gshA (ABL518_01325).
2) gamma-L-Glutamyl-L-cysteine <=> Glutathione. ATP + gamma-L-Glutamyl-L-cysteine + Glycine <=> ADP + Orthophosphate + Glutathione (R00497, EC 6.3.2.3). Catalysed by glutathione synthase: gshB (ABL518_04615).

Proline degradation, proline => glutamate (module M00970, complete in this genome):
1) L-Proline <=> (S)-1-Pyrroline-5-carboxylate. L-Proline + Quinone <=> (S)-1-Pyrroline-5-carboxylate + Hydroquinone (R01253, EC 1.5.5.2). Catalysed by RHH-type transcriptional regulator, proline utilization regulon repressor / proline dehydrogenase / delta 1-pyrroline-5-carboxylate dehydrogenase: putA (ABL518_02470).
2) (S)-1-Pyrroline-5-carboxylate <=> L-Glutamate 5-semialdehyde. L-Glutamate 5-semialdehyde <=> (S)-1-Pyrroline-5-carboxylate + H2O (R03314). Non-enzymatic.
3) L-Glutamate 5-semialdehyde <=> L-Glutamate. L-Glutamate 5-semialdehyde + NADP+ + H2O <=> L-Glutamate + NADPH + H+ (R13148, EC 1.2.1.88). Catalysed by RHH-type transcriptional regulator, proline utilization regulon repressor / proline dehydrogenase / delta 1-pyrroline-5-carboxylate dehydrogenase: putA.

Lysine biosynthesis, succinyl-DAP pathway, aspartate => lysine (module M00016, partly present):
1) L-Aspartate <=> 4-Phospho-L-aspartate. Reaction R00480.
2) 4-Phospho-L-aspartate <=> L-Aspartate 4-semialdehyde. Reaction R02291.
3) L-Aspartate 4-semialdehyde <=> (2S,4S)-4-Hydroxy-2,3,4,5-tetrahydrodipicolinate. L-Aspartate 4-semialdehyde + Pyruvate <=> (2S,4S)-4-Hydroxy-2,3,4,5-tetrahydrodipicolinate + H2O (R10147, EC 4.3.3.7). Catalysed by 4-hydroxy-tetrahydrodipicolinate synthase: dapA (ABL518_05805).
4) (2S,4S)-4-Hydroxy-2,3,4,5-tetrahydrodipicolinate <=> 2,3,4,5-Tetrahydrodipicolinate. 2,3,4,5-Tetrahydrodipicolinate + NAD+ + H2O <=> (2S,4S)-4-Hydroxy-2,3,4,5-tetrahydrodipicolinate + NADH + H+ (R04198, EC 1.17.1.8). Catalysed by 4-hydroxy-tetrahydrodipicolinate reductase: dapB (ABL518_04335). Alternatively: 2,3,4,5-Tetrahydrodipicolinate + NADP+ + H2O <=> (2S,4S)-4-Hydroxy-2,3,4,5-tetrahydrodipicolinate + NADPH + H+ (R04199, EC 1.17.1.8). Catalysed by 4-hydroxy-tetrahydrodipicolinate reductase: dapB.
5) 2,3,4,5-Tetrahydrodipicolinate <=> N-Succinyl-2-L-amino-6-oxoheptanedioate. Succinyl-CoA + 2,3,4,5-Tetrahydrodipicolinate + H2O <=> CoA + N-Succinyl-2-L-amino-6-oxoheptanedioate (R04365, EC 2.3.1.117). Catalysed by 2,3,4,5-tetrahydropyridine-2,6-dicarboxylate N-succinyltransferase: dapD (ABL518_05495).
6) N-Succinyl-2-L-amino-6-oxoheptanedioate <=> N-Succinyl-LL-2,6-diaminoheptanedioate. N-Succinyl-LL-2,6-diaminoheptanedioate + 2-Oxoglutarate <=> N-Succinyl-2-L-amino-6-oxoheptanedioate + L-Glutamate (R04475, EC 2.6.1.17). Catalysed by acetylornithine/N-succinyldiaminopimelate aminotransferase: ABL518_01800.
7) N-Succinyl-LL-2,6-diaminoheptanedioate <=> LL-2,6-Diaminoheptanedioate. N-Succinyl-LL-2,6-diaminoheptanedioate + H2O <=> Succinate + LL-2,6-Diaminoheptanedioate (R02734, EC 3.5.1.18). Catalysed by succinyl-diaminopimelate desuccinylase: dapE (ABL518_05865).
8) LL-2,6-Diaminoheptanedioate <=> meso-2,6-Diaminoheptanedioate (R02735, EC 5.1.1.7). Catalysed by diaminopimelate epimerase: dapF (ABL518_01440).
9) meso-2,6-Diaminoheptanedioate <=> L-Lysine. Reaction R00451.

Heme biosynthesis, plants and bacteria, glutamate => heme (module M00121, partly present):
1) L-Glutamate <=> L-Glutamyl-tRNA(Glu). tRNA(Glu) + L-Glutamate + ATP <=> L-Glutamyl-tRNA(Glu) + Diphosphate + AMP (R05578, EC 6.1.1.17). Catalysed by glutamyl-tRNA synthetase: gltX (ABL518_04020), gltX (ABL518_05815).
2) L-Glutamyl-tRNA(Glu) <=> (S)-4-Amino-5-oxopentanoate. Reaction R04109.
3) (S)-4-Amino-5-oxopentanoate <=> 5-Aminolevulinate. Reaction R02272.
4) 5-Aminolevulinate <=> Porphobilinogen. 2 5-Aminolevulinate <=> Porphobilinogen + 2 H2O (R00036, EC 4.2.1.24). Catalysed by porphobilinogen synthase: hemB (ABL518_02745).
5) Porphobilinogen <=> Hydroxymethylbilane. 4 Porphobilinogen + H2O <=> Hydroxymethylbilane + 4 Ammonia (R00084, EC 2.5.1.61). Catalysed by hydroxymethylbilane synthase: hemC (ABL518_05090).
6) Hydroxymethylbilane <=> Uroporphyrinogen III. Reaction R03165.
7) Uroporphyrinogen III <=> Coproporphyrinogen III. Uroporphyrinogen III <=> Coproporphyrinogen III + 4 CO2 (R03197, EC 4.1.1.37). Catalysed by uroporphyrinogen decarboxylase: hemE (ABL518_00905).
8) Coproporphyrinogen III <=> Protoporphyrinogen IX. Coproporphyrinogen III + Oxygen <=> Protoporphyrinogen IX + 2 CO2 + 2 H2O (R03220, EC 1.3.3.3). Catalysed by coproporphyrinogen III oxidase: hemF (ABL518_01480).
9) Protoporphyrinogen IX <=> Protoporphyrin. Protoporphyrinogen IX + 3 Acceptor <=> Protoporphyrin + 3 Reduced acceptor (R12605, EC 1.3.99.-). Catalysed by protoporphyrinogen IX oxidase: hemJ (ABL518_04100).
10) Protoporphyrin <=> Heme. Protoporphyrin + Fe2+ <=> Heme + 2 H+ (R00310, EC 4.98.1.1). Catalysed by protoporphyrin/coproporphyrin ferrochelatase: hemH (ABL518_01315).

Guanine ribonucleotide biosynthesis, IMP => GDP,GTP (module M00050, partly present):
1) IMP <=> Xanthosine 5'-phosphate. Reaction R01130.
2) Xanthosine 5'-phosphate <=> GMP. ATP + Xanthosine 5'-phosphate + Ammonia <=> AMP + Diphosphate + GMP (R01230, EC 6.3.5.2). Catalysed by GMP synthase (glutamine-hydrolysing): guaA (ABL518_02910). Alternatively: ATP + Xanthosine 5'-phosphate + L-Glutamine + H2O <=> AMP + Diphosphate + GMP + L-Glutamate (R01231, EC 6.3.5.2). Catalysed by GMP synthase (glutamine-hydrolysing): guaA.
3) GMP <=> GDP. ATP + GMP <=> ADP + GDP (R00332, EC 2.7.4.8). Catalysed by guanylate kinase: gmk (ABL518_04005).
4) GDP <=> GTP. ATP + GDP <=> ADP + GTP (R00330, EC 2.7.4.6). Catalysed by nucleoside-diphosphate kinase: ndk.

Deoxyribonucleotide biosynthesis, ADP/GDP/CDP/UDP => dATP/dGTP/dCTP/dUTP (module M00053, partly present):
1) ADP <=> dADP. Reaction R02017.
2) dADP <=> dATP. ATP + dADP <=> ADP + dATP (R01137, EC 2.7.4.6). Catalysed by nucleoside-diphosphate kinase: ndk.
3) New starting compound: GDP <=> dGDP. Reaction R02019.
4) dGDP <=> dGTP. ATP + dGDP <=> ADP + dGTP (R01857, EC 2.7.4.6). Catalysed by nucleoside-diphosphate kinase: ndk.
5) New starting compound: CDP <=> dCDP. Reaction R02024.
6) dCDP <=> dCTP. ATP + dCDP <=> ADP + dCTP (R02326, EC 2.7.4.6). Catalysed by nucleoside-diphosphate kinase: ndk.
7) New starting compound: UDP <=> dUDP. Reaction R02018.
8) dUDP <=> dUTP. Reaction R02331 (ndk), as in step 2 of module M00938.

UDP-MurNAc biosynthesis, Fru-6P => UDP-MurNAc (module M00995, partly present):
1) D-Fructose 6-phosphate <=> D-Glucosamine 6-phosphate. L-Glutamine + D-Fructose 6-phosphate <=> L-Glutamate + D-Glucosamine 6-phosphate (R00768, EC 2.6.1.16). Catalysed by glutamine---fructose-6-phosphate transaminase (isomerizing): glmS (ABL518_03605).
2) D-Glucosamine 6-phosphate <=> alpha-D-Glucosamine 1-phosphate. Reaction R02060.
3) alpha-D-Glucosamine 1-phosphate <=> N-Acetyl-alpha-D-glucosamine 1-phosphate. Acetyl-CoA + alpha-D-Glucosamine 1-phosphate <=> CoA + N-Acetyl-alpha-D-glucosamine 1-phosphate (R05332, EC 2.3.1.157). Catalysed by bifunctional UDP-N-acetylglucosamine pyrophosphorylase / glucosamine-1-phosphate N-acetyltransferase: glmU (ABL518_02620).
4) N-Acetyl-alpha-D-glucosamine 1-phosphate <=> UDP-N-acetyl-alpha-D-glucosamine. UTP + N-Acetyl-alpha-D-glucosamine 1-phosphate <=> Diphosphate + UDP-N-acetyl-alpha-D-glucosamine (R00416, EC 2.7.7.23). Catalysed by bifunctional UDP-N-acetylglucosamine pyrophosphorylase / glucosamine-1-phosphate N-acetyltransferase: glmU.
5) UDP-N-acetyl-alpha-D-glucosamine <=> UDP-N-acetyl-3-(1-carboxyvinyl)-D-glucosamine. Phosphoenolpyruvate + UDP-N-acetyl-alpha-D-glucosamine <=> UDP-N-acetyl-3-(1-carboxyvinyl)-D-glucosamine + Orthophosphate (R00660, EC 2.5.1.7). Catalysed by UDP-N-acetylglucosamine 1-carboxyvinyltransferase: murA (ABL518_01375).
6) UDP-N-acetyl-3-(1-carboxyvinyl)-D-glucosamine <=> UDP-N-acetylmuramate. Reaction R03191 or R03192.

Pyrimidine ribonucleotide biosynthesis, UMP => UDP/UTP,CDP/CTP (module M00052, partly present):
1) UMP <=> UDP. ATP + UMP <=> ADP + UDP (R00158, EC 2.7.4.22). Catalysed by uridylate kinase: pyrH (ABL518_03630).
2) UDP <=> UTP. ATP + UDP <=> ADP + UTP (R00156, EC 2.7.4.6). Catalysed by nucleoside-diphosphate kinase: ndk.
3) UTP <=> CTP. Reaction R00571 or R00573.
4) CTP <=> CDP. ATP + CDP <=> ADP + CTP (R00570, EC 2.7.4.6). Catalysed by nucleoside-diphosphate kinase: ndk.

C1-unit interconversion, prokaryotes (module M00140, partly present):
1) Tetrahydrofolate <=> 5,10-Methylenetetrahydrofolate. 5,10-Methylenetetrahydrofolate + Glycine + H2O <=> Tetrahydrofolate + L-Serine (R00945, EC 2.1.2.1). Catalysed by glycine hydroxymethyltransferase: glyA (ABL518_00875).
2) 5,10-Methylenetetrahydrofolate <=> 5,10-Methenyltetrahydrofolate. 5,10-Methylenetetrahydrofolate + NADP+ <=> 5,10-Methenyltetrahydrofolate + NADPH (R01220, EC 1.5.1.5). Catalysed by methylenetetrahydrofolate dehydrogenase (NADP+) / methenyltetrahydrofolate cyclohydrolase: folD (ABL518_03250).
3) 5,10-Methenyltetrahydrofolate <=> 10-Formyltetrahydrofolate. 5,10-Methenyltetrahydrofolate + H2O <=> 10-Formyltetrahydrofolate + H+ (R01655, EC 3.5.4.9). Catalysed by methylenetetrahydrofolate dehydrogenase (NADP+) / methenyltetrahydrofolate cyclohydrolase: folD.
4) 10-Formyltetrahydrofolate <=> Tetrahydrofolate. Reaction R00943.

Pentose phosphate pathway, non-oxidative phase, fructose-6P => ribose-5P (module M00007, partly present):
1) D-Fructose 6-phosphate + D-Glyceraldehyde 3-phosphate <=> D-Erythrose 4-phosphate + D-Xylulose 5-phosphate (R01067, EC 2.2.1.1). Catalysed by transketolase: tkt (ABL518_04235).
2) D-Erythrose 4-phosphate + D-Fructose 6-phosphate <=> Sedoheptulose 7-phosphate + D-Glyceraldehyde 3-phosphate. Sedoheptulose 7-phosphate + D-Glyceraldehyde 3-phosphate <=> D-Erythrose 4-phosphate + D-Fructose 6-phosphate (R08575, EC 2.2.1.2). Catalysed by transaldolase: fsa (ABL518_03270).
3) Sedoheptulose 7-phosphate + D-Glyceraldehyde 3-phosphate <=> D-Ribose 5-phosphate + D-Xylulose 5-phosphate (R01641, EC 2.2.1.1). Catalysed by transketolase: tkt.
4) D-Xylulose 5-phosphate <=> D-Ribulose 5-phosphate. Reaction R01529.
5) D-Ribulose 5-phosphate <=> D-Ribose 5-phosphate. Reaction R01056.

C10-C20 isoprenoid biosynthesis, bacteria (module M00364, partly present):
1) Dimethylallyl diphosphate + Isopentenyl diphosphate <=> Geranyl diphosphate. Dimethylallyl diphosphate + Isopentenyl diphosphate <=> Diphosphate + Geranyl diphosphate (R01658, EC 2.5.1.1). Catalysed by farnesyl diphosphate synthase: ABL518_01345.
2) Geranyl diphosphate + Isopentenyl diphosphate <=> trans,trans-Farnesyl diphosphate. Geranyl diphosphate + Isopentenyl diphosphate <=> Diphosphate + trans,trans-Farnesyl diphosphate (R02003, EC 2.5.1.10). Catalysed by farnesyl diphosphate synthase: ABL518_01345.
3) trans,trans-Farnesyl diphosphate + Isopentenyl diphosphate <=> Geranylgeranyl diphosphate. Reaction R02061.

Further reactions:
* Pyruvate <=> Phosphoenolpyruvate. ATP + Pyruvate + Orthophosphate <=> AMP + Phosphoenolpyruvate + Diphosphate (R00206, EC 2.7.9.1). Catalysed by pyruvate, orthophosphate dikinase: ppdK (ABL518_05380).
* 3-Phospho-D-glycerate <=> 3-Phospho-D-glyceroyl phosphate. ATP + 3-Phospho-D-glycerate <=> ADP + 3-Phospho-D-glyceroyl phosphate (R01512, EC 2.7.2.3). Catalysed by phosphoglycerate kinase: ABL518_01235.
